A KEGG organism pathway
Organism: Vibrio sp. MA40-2
The steps and any description are KEGG's general ones. This genome's genes are matched to them by orthology.
Only part of this genome's gene assignments is listed here.

## Reactions
  Acetyl-CoA => Malonyl-CoA. ATP + Acetyl-CoA + HCO3- <=> ADP + Orthophosphate + Malonyl-CoA (R00742, EC 6.4.1.2). Catalysed by acetyl-CoA carboxylase, biotin carboxylase subunit: accC (ACLKML_12895); acetyl-CoA carboxylase carboxyl transferase subunit beta: accD (ACLKML_07795).
  Succinate <=> Fumarate. Quinone + Succinate <=> Hydroquinone + Fumarate (R02164, EC 1.3.5.1). Catalysed by succinate dehydrogenase flavoprotein subunit: frdA (ACLKML_10840); succinate dehydrogenase subunit D: frdD (ACLKML_10855).
  Phosphoenolpyruvate => Oxaloacetate. Orthophosphate + Oxaloacetate <=> H2O + Phosphoenolpyruvate + CO2 (R00345, EC 4.1.1.31). Catalysed by phosphoenolpyruvate carboxylase: ppc (ACLKML_13090).
  Succinate => Succinyl-CoA. ATP + Succinate + CoA <=> ADP + Orthophosphate + Succinyl-CoA (R00405, EC 6.2.1.5). Catalysed by succinyl-CoA synthetase alpha subunit: sucD (ACLKML_15860); succinyl-CoA synthetase beta subunit: sucC (ACLKML_15855).
  Isocitrate => cis-Aconitate. Isocitrate <=> cis-Aconitate + H2O (R01900, EC 4.2.1.3). Catalysed by aconitate hydratase 2 / 2-methylisocitrate dehydratase: acnB (ACLKML_14495).
  cis-Aconitate => Citrate. Citrate <=> cis-Aconitate + H2O (R01325, EC 4.2.1.3). Catalysed by aconitate hydratase 2 / 2-methylisocitrate dehydratase: acnB.
  Acetyl-CoA <=> Acetyl phosphate. Acetyl-CoA + Orthophosphate <=> CoA + Acetyl phosphate (R00230, EC 2.3.1.8). Catalysed by phosphate acetyltransferase: pta (ACLKML_16260).
  Acetate => Acetyl-CoA. ATP + Acetate + CoA <=> AMP + Diphosphate + Acetyl-CoA (R00235, EC 6.2.1.1). Catalysed by acetyl-CoA synthetase: acs (ACLKML_12910).

Name of this pathway: Carbon fixation pathways in prokaryotes - Vibrio sp. MA40-2
KEGG pathway via00720
Class: Metabolism > Energy metabolism
